Geraniol degradation in Escherichia coli 99 1805
Subsystem of AGORA2 Escherichia coli 99 1805, a genome-scale metabolic model of Escherichia coli 99 1805, version 2.01. It holds 4 reactions and 8 genes.

1. geranyl-diphosphate diphosphate-lyase [(3R)-linalool-forming] (GDPDPL)
   Geranyl diphosphate + H2O <=> (3R)-Linalool + Diphosphate  (cytosol)
   Genes: WP_000424181.1 or BC69_RS05600

2. geranial:NAD+ oxidoreductase (GRNLOR)
   H2O + NAD+ + trans-Citral <=> Geranic acid + 2 H+ + NADH  (cytosol)
   Genes: BC69_RS20115 or WP_000799956.1

3. 3-hydroxy-5-methylhex-4-enoyl-CoA:NAD+ oxidoreductase (HMHOR)
   3-Hydroxy-5-methylhex-4-enoyl-CoA + NAD+ <=> 5-Methyl-3-oxo-4-hexenoyl-CoA + H+ + NADH  (cytosol)
   Genes: BC69_RS14420 or BC69_RS22765

4. 3-hydroxy-3-(4-methylpent-3-en-1-yl)glutaryl-CoA acetate-lyase (HMPGCOAAL)
   3-Hydroxy-3-(4-methylpent-3-en-1-yl)glutaryl-CoA <=> 7-Methyl-3-oxo-6-octenoyl-CoA + Acetate  (cytosol)
   Genes: WP_000224714.1 or BC69_RS19115

Genes: WP_000424181.1, BC69_RS05600, BC69_RS20115, WP_000799956.1, BC69_RS14420, BC69_RS22765, WP_000224714.1, BC69_RS19115